Peptide metabolism in Bacillus cereus HD73
Subsystem of AGORA2 Bacillus cereus HD73, a genome-scale metabolic model of Bacillus cereus HD73, version 2.01. It holds 19 reactions and 10 genes.

- alpha-Amino acid + H2O + NAD+ <-> 2-Oxocarboxylate + NADH + Ammonium in the cytosol. alpha-amino acid:NAD+ oxidoreductase (deaminating), encoded by WP_000171357.1 or IG1_RS03745.
- L-alanyl-L-aspartate + H2O <-> L-alanine + L-aspartate in the cytosol. Hydrolysis of L-alanyl-L-aspartate (EC 3.4.11.23), encoded by (WP_000628415.1 or IG1_RS21980 or IG1_RS27410 or IG1_RS11760) or IG1_RS26370 or (IG1_RS03565 or IG1_RS05280) or IG1_RS18290.
- L-alanyl-L-glutamine + H2O <-> L-alanine + L-glutamine in the cytosol. Hydrolysis of L-alanyl-L-glutamine (EC 3.4.11.23), encoded by (WP_000628415.1 or IG1_RS27410 or IG1_RS21980 or IG1_RS11760) or IG1_RS26370 or (IG1_RS05280 or IG1_RS03565) or IG1_RS18290.
- L-alanyl-L-glutamate + H2O <-> L-alanine + L-glutamate in the cytosol. Hydrolysis of L-alanyl-L-glutamate (EC 3.4.11.23), encoded by (IG1_RS11760 or IG1_RS27410 or IG1_RS21980 or WP_000628415.1) or IG1_RS26370 or (IG1_RS05280 or IG1_RS03565) or IG1_RS18290.
- L-alanylglycine + H2O <-> L-alanine + Glycine in the cytosol. Hydrolysis of L-alanylglycine (EC 3.4.11.23), encoded by (WP_000628415.1 or IG1_RS11760 or IG1_RS27410 or IG1_RS21980) or IG1_RS26370 or (IG1_RS05280 or IG1_RS03565) or IG1_RS18290.
- L-alanyl-L-histidine + H2O <-> L-alanine + L-histidine in the cytosol. Hydrolysis of L-alanyl-L-histidine (EC 3.4.11.23), encoded by (IG1_RS11760 or IG1_RS21980 or IG1_RS27410 or WP_000628415.1) or IG1_RS26370 or (IG1_RS03565 or IG1_RS05280) or IG1_RS18290.
- L-alanyl-L-leucine + H2O <-> L-alanine + L-leucine in the cytosol. Hydrolysis of L-alanyl-L-leucine (EC 3.4.11.23), encoded by (WP_000628415.1 or IG1_RS21980 or IG1_RS27410 or IG1_RS11760) or IG1_RS26370 or (IG1_RS03565 or IG1_RS05280) or IG1_RS18290.
- L-alanyl-L-threonine + H2O <-> L-alanine + L-threonine in the cytosol. Hydrolysis of L-alanyl-L-threonine (EC 3.4.11.23), encoded by (WP_000628415.1 or IG1_RS11760 or IG1_RS27410 or IG1_RS21980) or IG1_RS26370 or (IG1_RS03565 or IG1_RS05280) or IG1_RS18290.
- H2O + L-methionyl-L-alanine <-> L-alanine + L-methionine in the cytosol. Hydrolysis of L-methionyl-L-alanine (EC 3.4.11.23), encoded by (IG1_RS21980 or IG1_RS27410 or IG1_RS11760 or WP_000628415.1) or IG1_RS26370 or (IG1_RS05280 or IG1_RS03565) or IG1_RS18290.
- Glycyl-L-methionine + H2O <-> Glycine + L-methionine in the cytosol. Hydrolysis of Glycyl-L-methionine (EC 3.4.11.23), encoded by (WP_000628415.1 or IG1_RS11760 or IG1_RS27410 or IG1_RS21980) or IG1_RS26370 or (IG1_RS05280 or IG1_RS03565) or IG1_RS18290.
- Glycyl-L-asparagine + H2O <-> L-asparagine + Glycine in the cytosol. Hydrolysis of Glycyl-L-asparagine (EC 3.4.11.23), encoded by (WP_000628415.1 or IG1_RS11760 or IG1_RS21980 or IG1_RS27410) or IG1_RS26370 or (IG1_RS05280 or IG1_RS03565) or IG1_RS18290.
- Glycyl-L-aspartate + H2O <-> L-aspartate + Glycine in the cytosol. Hydrolysis of Glycyl-L-aspartate (EC 3.4.11.23), encoded by (IG1_RS21980 or IG1_RS27410 or IG1_RS11760 or WP_000628415.1) or IG1_RS26370 or (IG1_RS03565 or IG1_RS05280) or IG1_RS18290.
- Glycyl-L-glutamine + H2O <-> L-glutamine + Glycine in the cytosol. Hydrolysis of Glycyl-L-glutamine (EC 3.4.11.23), encoded by (WP_000628415.1 or IG1_RS11760 or IG1_RS27410 or IG1_RS21980) or IG1_RS26370 or (IG1_RS05280 or IG1_RS03565) or IG1_RS18290.
- Glycyl-L-glutamate + H2O <-> L-glutamate + Glycine in the cytosol. Hydrolysis of Glycyl-L-glutamate (EC 3.4.11.23), encoded by (IG1_RS11760 or IG1_RS27410 or IG1_RS21980 or WP_000628415.1) or IG1_RS26370 or (IG1_RS05280 or IG1_RS03565) or IG1_RS18290.
- Glycylleucine + H2O <-> Glycine + L-leucine in the cytosol. Hydrolysis of Glycylleucine (EC 3.4.11.2), encoded by (WP_000628415.1 or IG1_RS11760 or IG1_RS27410 or IG1_RS21980) or IG1_RS26370 or (IG1_RS03565 or IG1_RS05280) or IG1_RS18290.
- Glycylphenylalanine + H2O <-> Glycine + L-phenylalanine in the cytosol. Hydrolysis of Glycylphenylalanine (EC 3.4.11.2), encoded by (WP_000628415.1 or IG1_RS27410 or IG1_RS21980 or IG1_RS11760) or IG1_RS26370 or (IG1_RS05280 or IG1_RS03565) or IG1_RS18290.
- Glycylproline + H2O <-> Glycine + L-proline in the cytosol. Hydrolysis of Prolylglycine (EC 3.4.13.18), encoded by (IG1_RS21980 or IG1_RS27410 or IG1_RS11760 or WP_000628415.1) or IG1_RS26370 or (IG1_RS05280 or IG1_RS03565) or IG1_RS18290.
- Glycyl-L-tyrosine + H2O <-> Glycine + L-tyrosine in the cytosol. Hydrolysis of Glycyl-L-tyrosine (EC 3.4.11.23), encoded by (IG1_RS21980 or IG1_RS27410 or IG1_RS11760 or WP_000628415.1) or IG1_RS26370 or (IG1_RS03565 or IG1_RS05280) or IG1_RS18290.
- Gly-Cys + H2O -> L-cysteine + Glycine in the cytosol. Gly-Cys aminopeptidase, encoded by (IG1_RS11760 or IG1_RS27410 or IG1_RS21980 or WP_000628415.1) or IG1_RS26370 or (IG1_RS03565 or IG1_RS05280) or IG1_RS18290.